# Sulfur metabolism - Ectopseudomonas mendocina NK-01
KEGG pathway pmk00920
Organism: Ectopseudomonas mendocina NK-01 (Prokaryotes > Bacteria > other Gammaproteobacteria > Ectopseudomonas)
The steps and any description are KEGG's general ones. This genome's genes are matched to them by orthology.
Class: Metabolism > Energy metabolism

[Assimilatory sulfate reduction, sulfate => H2S (module M00176, complete in this genome)]
1. Sulfate <=> Adenylyl sulfate. ATP + Sulfate <=> Diphosphate + Adenylyl sulfate (R00529, EC 2.7.7.4). Catalysed by bifunctional enzyme CysN/CysC: MDS_0978; sulfate adenylyltransferase subunit 2: MDS_0977.
2. Adenylyl sulfate => 3'-Phosphoadenylyl sulfate. ATP + Adenylyl sulfate <=> ADP + 3'-Phosphoadenylyl sulfate (R00509, EC 2.7.1.25). Catalysed by adenylylsulfate kinase: MDS_4778; bifunctional enzyme CysN/CysC: MDS_0978.
3. 3'-Phosphoadenylyl sulfate => Sulfite. Thioredoxin + 3'-Phosphoadenylyl sulfate <=> Thioredoxin disulfide + Sulfite + Adenosine 3',5'-bisphosphate (R02021, EC 1.8.4.8). Catalysed by phosphoadenosine phosphosulfate reductase: MDS_2654.
4. Sulfite <=> Hydrogen sulfide. Hydrogen sulfide + 3 NADP+ + 3 H2O <=> Sulfite + 3 NADPH + 3 H+ (R00858, EC 1.8.1.2). Catalysed by sulfite reductase (NADPH) flavoprotein alpha-component: MDS_0908; sulfite reductase (NADPH) hemoprotein beta-component: MDS_2575, MDS_3366.

[Cysteine biosynthesis, serine => cysteine (module M00021, complete in this genome)]
1. L-Serine => O-Acetyl-L-serine. L-Serine + Acetyl-CoA <=> O-Acetyl-L-serine + CoA (R00586, EC 2.3.1.30). Catalysed by serine O-acetyltransferase: MDS_3778.
2. O-Acetyl-L-serine + Hydrogen sulfide => L-Cysteine. O-Acetyl-L-serine + Hydrogen sulfide <=> L-Cysteine + Acetate (R00897, EC 2.5.1.47). Catalysed by cysteine synthase: MDS_3064.

[Dimethylsulfoniopropionate (DMSP) degradation, demethylation pathway, DMSP => methanethiol (module M00990, partly present)]
1. S,S-Dimethyl-beta-propiothetin => 3-(Methylthio)propanoate. Reaction R10333. No gene is listed for this step.
2. 3-(Methylthio)propanoate => 3-(Methylthio)propanoyl-CoA. ATP + 3-(Methylthio)propanoate + CoA <=> AMP + Diphosphate + 3-(Methylthio)propanoyl-CoA (R10820, EC 6.2.1.44). Catalysed by 3-(methylthio)propionyl---CoA ligase: MDS_4122.
3. 3-(Methylthio)propanoyl-CoA => 3-(Methylthio)acryloyl-CoA. 3-(Methylthio)propanoyl-CoA + Acceptor <=> 3-(Methylthio)acryloyl-CoA + Reduced acceptor (R11130, EC 1.3.99.41). Catalysed by 3-(methylsulfanyl)propanoyl-CoA dehydrogenase: MDS_0439, MDS_4398, MDS_4124, MDS_4400.
4. 3-(Methylthio)acryloyl-CoA => Methanethiol + Acetaldehyde. Reaction R10936. No gene is listed for this step.

[Further reactions]
  Thiosulfate => Sulfate. Thiosulfate + 5 H2O + 8 Ferricytochrome c <=> 2 Sulfate + 8 Ferrocytochrome c + 10 H+ (R10151). Catalysed by sulfur-oxidizing protein SoxY: MDS_2941.
  3'-Phosphoadenylyl sulfate => Adenylyl sulfate. 3'-Phosphoadenylyl sulfate + H2O <=> Adenylyl sulfate + Orthophosphate (R00508, EC 3.1.3.7). Catalysed by 3'(2'), 5'-bisphosphate nucleotidase: MDS_0453.
  O-Succinyl-L-homoserine + Hydrogen sulfide => Succinate + L-Homocysteine. O-Succinyl-L-homoserine + Hydrogen sulfide <=> L-Homocysteine + Succinate (R01288, EC 2.5.1.-). Catalysed by O-succinylhomoserine sulfhydrylase: MDS_2008.
  Thiosulfate => Sulfite. Thiosulfate + Cyanide ion <=> Sulfite + Thiocyanate (R01931, EC 2.8.1.1). Catalysed by thiosulfate/3-mercaptopyruvate sulfurtransferase: MDS_0696, MDS_3093; thiosulfate sulfurtransferase: MDS_4354.
  L-Homoserine => O-Succinyl-L-homoserine. Succinyl-CoA + L-Homoserine <=> CoA + O-Succinyl-L-homoserine (R01777, EC 2.3.1.46). Catalysed by homoserine O-acetyltransferase/O-succinyltransferase: MDS_4481.
  Alkanesulfonate => Sulfite. Alkanesulfonate + Reduced FMN + Oxygen <=> Aldehyde + FMN + Sulfite + H2O (R07210, EC 1.14.14.5). Catalysed by FMN reductase: MDS_4635; alkanesulfonate monooxygenase: MDS_4633.
  Methanesulfonic acid => Sulfite. Methanesulfonic acid + Reduced FMN + Oxygen <=> FMN + Sulfite + H2O + Formaldehyde (R10206, EC 1.14.14.34, 1.14.14.5). Catalysed by FMN reductase: MDS_4635; alkanesulfonate monooxygenase: MDS_4633.

[Other genes on the map]
  MDS_4629: sulfate ABC transporter, periplasmic sulfate-binding protein [K02048]
  MDS_4673: sulfate ABC transporter, periplasmic sulfate-binding protein [K23163]
  MDS_4674: sulfate ABC transporter, inner membrane subunit CysT [K02046]
  MDS_4628: sulfate ABC transporter, inner membrane subunit CysT [K02046]
  MDS_4675: sulfate ABC transporter permease protein [K02047]
  MDS_4627: sulfate ABC transporter, inner membrane subunit CysW [K02047]
  MDS_4676: sulfate ABC transporter, ATPase subunit [K02045; EC 7.3.2.3]
  MDS_4646: aliphatic sulfonate ABC transporter periplasmic ligand-binding protein [K15553]
  MDS_4634: ABC transporter, substrate-binding protein, aliphatic sufhonates [K15553]
  MDS_4649: aliphatic sulfonate ABC transporter periplasmic ligand-binding protein [K15553]
  MDS_2738: ABC transporter, periplasmic substrate-binding protein [K15553]
  MDS_2741: ABC transporter, periplasmic binding protein [K15553]
  MDS_4632: binding-protein-dependent transport systems inner membrane component [K15554]
  MDS_4645: ABC transporter, permease protein [K15554]
  MDS_2739: ABC transporter, permease protein [K15554]
  MDS_4631: aliphatic sulfonates transport ATP-binding subunit [K15555; EC 7.6.2.14]
  MDS_4644: ABC transporter related protein [K15555; EC 7.6.2.14]
  MDS_2740: nrtC-1 [K15555; EC 7.6.2.14]

[Modules complete in this genome]
  Cysteine biosynthesis, serine => cysteine (M00021)
  Assimilatory sulfate reduction, sulfate => H2S (M00176)
